Lactobacillus rhamnosus strain Lrh26 (Tjmoutinho/Lactobacillus): Fructose and mannose metabolism
Organism: Lacticaseibacillus rhamnosus
9 reactions and 18 genes.
The model file names no subsystems; reactions are grouped by the subsystem or pathway that their identifiers have in BiGG, VMH, KEGG or MetaCyc, so a group may be only a fragment of its pathway.

1. rxn02313 (rxn02313_c), EC 1.1.1.-
   NADPH + H+ + L-Sorbose 1P <-> NADP + Sorbitol 6-phosphate  (cytosol)
   Genes: 47715_._142_._peg_._1558

2. ATP:6-deoxy-L-galactose 1-phosphotransferase (rxn02262_c), EC 2.7.1.52
   ATP + L-Fucose <-> ADP + H+ + L-Fucose 1-phosphate  (cytosol)
   Genes: 47715_._142_._peg_._658

3. ATP:D-fructose 1-phosphotransferase (rxn00627_c), EC 2.7.1.3
   ATP + D-Fructose <-> ADP + H+ + D-fructose-1-phosphate  (cytosol)
   Genes: 47715_._142_._peg_._2046

4. ATP:D-fructose-1-phosphate 6-phosphotransferase (rxn01492_c), EC 2.7.1.56
   ATP + D-fructose-1-phosphate <-> ADP + H+ + D-fructose-1,6-bisphosphate  (cytosol)
   Genes: ((47715_._142_._peg_._1492 or 47715_._142_._peg_._308) and 47715_._142_._peg_._658) or (47715_._142_._peg_._1506 or 47715_._142_._peg_._3018)

5. D-Fructose 1-phosphate D-glyceraldehyde-3-phosphate-lyase (rxn01870_c), EC 4.1.2.13
   D-fructose-1-phosphate <-> Glycerone-phosphate + D-Glyceraldehyde  (cytosol)
   Genes: 47715_._142_._peg_._1119 or 47715_._142_._peg_._1551 or 47715_._142_._peg_._1748 or 47715_._142_._peg_._87

6. L-Rhamnulose-1-phosphate lactaldehyde-lyase (rxn01621_c), EC 4.1.2.19
   L-Rhamnulose 1-phosphate <-> Glycerone-phosphate + L-Lactaldehyde  (cytosol)
   Genes: (47715_._142_._peg_._1932 or 47715_._142_._peg_._327) or 47715_._142_._peg_._74

7. L-Rhamnose ketol-isomerase (rxn01761_c), EC 5.3.1.14
   L-Rhamnose <-> L-Rhamnulose  (cytosol)
   Genes: 47715_._142_._peg_._328 or 47715_._142_._peg_._328

8. ATP:L-rhamnulose 1-phosphotransferase (rxn02161_c), EC 2.7.1.5
   ATP + L-Rhamnulose <-> ADP + H+ + L-Rhamnulose 1-phosphate  (cytosol)
   Genes: 47715_._142_._peg_._330 or 47715_._142_._peg_._1565

9. D-Mannose 6-phosphate 1,6-phosphomutase (rxn01329_c), EC 5.4.2.8
   D-mannose-6-phosphate <-> D-Mannose1-phosphate  (cytosol)
   Genes: 47715_._142_._peg_._1864